SRR9206426.asm1 (Gibbons-Lab/2021_microbiome_course_data): NAD Metabolism
Organism: an organism or community that the file does not name
5 reactions and 3 genes.
The model file names no subsystems; reactions are grouped by the subsystem or pathway that their identifiers have in BiGG, VMH, KEGG or MetaCyc, so a group may be only a fragment of its pathway.

reaction | equation | compartment | EC | gene rule | PMID
NADS2: Nicotinate-mononucleotide adenylyltransferase | ATP + Deamino-NAD+ + L-Glutamine + H2O → AMP + L-Glutamate + H+ + NAD+ + Diphosphate | cytosol | 6.3.5.1 | k141_49_330 | -
NMNHYD: Nicotinamide ribonucleotide phosphohydrolase | H2O + NMN → Phosphate + N Ribosylnicotinamide | cytosol | 3.1.3.-, 3.1.3.5 | k141_33_59 | -
PNP: Purine nucleoside phosphorylase | Phosphate + N Ribosylnicotinamide ⇌ H+ + Nicotinamide + Alpha-D-Ribose 1-phosphate | cytosol | 2.4.2.1 | k141_34_18 | -
NP1: Nucleotide phosphatase | H+ + Nicotinate + Alpha-D-Ribose 1-phosphate → Nicotinate D-ribonucleoside + Phosphate | cytosol | 2.4.2.1 | k141_34_18 | -
NT5C: 5'-nucleotidase | H2O + Nicotinate D-ribonucleotide → Nicotinate D-ribonucleoside + Phosphate | cytosol | 3.1.3.-, 3.1.3.5 | k141_33_59 | -